ecHuman-isozyme (HanhanXioyoge/ECOMAP): Reactions with no subsystem (part 98 of 103)
Organism: Homo sapiens
23914 reactions and 2328 genes.

22558. MAR03768
   5beta-cholestane-3alpha,7alpha,12alpha,26-tetrol + H+ + NADPH + O2 → 5beta-cholestane-3alpha,7alpha,12alpha,27,27-pentaol + H2O + NADP+  (mitochondria)
   Genes: CYP27A1

22559. MAR01805_EXP_2, EC 1.14.13.-
   5beta-cholestane-3alpha,7alpha,12alpha,27-tetraol + H+ + NADPH + O2 → 5beta-cholestane-3alpha,7alpha,12alpha,27,27-pentaol + H2O + NADP+  (mitochondria)
   Genes: CYP27A1

22560. (reversible), EC 1.14.13.15
   5beta-cholestane-3alpha,7alpha,12alpha,27-tetraol + NAD+ → 3alpha,7alpha,12alpha-trihydroxy-5beta-cholestan-27-al + H+ + NADH  (mitochondria)
   Genes: CYP27A1

22561. 3alpha,7alpha,12alpha-trihydroxy-5beta-cholestanoate:CoA ligase (AMP-forming), EC 6.2.1.7
   3alpha,7alpha,12alpha-trihydroxy-5beta-cholestanate + ATP + CoA → 25(R)THCA-CoA + AMP + PPi  (endoplasmic reticulum)
   Genes: SLC27A5

22562. 3alpha,7alpha,12alpha-trihydroxy-5beta-cholestanoate:CoA ligase (AMP-forming), EC 6.2.1.7
   3alpha,7alpha,12alpha-trihydroxy-5beta-cholestanate + ATP + CoA → 25(R)THCA-CoA + AMP + PPi  (endoplasmic reticulum)
   Genes: SLC27A2

22563. 7alpha-Hydroxy-5beta-cholestan-3-one:NADP+ delta4-oxidoreductase, EC 1.3.1.3, 1.3.99.6
   7alpha-hydroxycholest-4-en-3-one + H+ + NADPH → 7alpha-hydroxy-5beta-cholestan-3-one + NADP+  (cytosol)
   Genes: AKR1D1

22564. 3alpha,7alpha-Dihydroxy-5beta-cholestane:NADP+ oxidoreductase (B-specific), EC 1.1.1.213, 1.1.1.50
   7alpha-hydroxy-5beta-cholestan-3-one + H+ + NADPH → 5beta-cholestane-3alpha,7alpha-diol + NADP+  (cytosol)
   Genes: AKR1C2

22565. MAR01681, EC 1.14.13.15
   5beta-cholestane-3alpha,7alpha-diol + H+ + NADPH + O2 → 5beta-cholestane-3alpha,7alpha,26-triol + H2O + NADP+  (cytosol)
   Genes: CYP27A1

22566. MAR02935, EC 1.1.1.1
   5beta-cholestane-3alpha,7alpha-diol + H+ + NADPH + O2 → 5beta-cholestane-3alpha,7alpha,27-triol + H2O + NADP+  (cytosol)

22567. 3alpha,7alpha-Dihydroxy-5beta-cholestane:NADP+ oxidoreductase (B-specific), EC 1.1.1.213, 1.1.1.50
   7alpha-hydroxy-5beta-cholestan-3-one + H+ + NADPH → 5beta-cholestane-3alpha,7alpha-diol + NADP+  (cytosol)
   Genes: AKR1C1

22568. 3alpha,7alpha-Dihydroxy-5beta-cholestane:NADP+ oxidoreductase (B-specific), EC 1.1.1.213, 1.1.1.50
   7alpha-hydroxy-5beta-cholestan-3-one + H+ + NADPH → 5beta-cholestane-3alpha,7alpha-diol + NADP+  (cytosol)
   Genes: AKR1C3

22569. 3alpha,7alpha-Dihydroxy-5beta-cholestane:NADP+ oxidoreductase (B-specific), EC 1.1.1.213, 1.1.1.50
   7alpha-hydroxy-5beta-cholestan-3-one + H+ + NADPH → 5beta-cholestane-3alpha,7alpha-diol + NADP+  (cytosol)
   Genes: AKR1C4

22570. 3alpha,7alpha-Dihydroxy-5beta-cholestane:NAD+ oxidoreductase (B-specific), EC 1.1.1.50
   7alpha-hydroxy-5beta-cholestan-3-one + H+ + NADH → 5beta-cholestane-3alpha,7alpha-diol + NAD+  (cytosol)
   Genes: AKR1C4

22571. Peroxisomal Acyl Coenzyme A Thioesterase
   H2O + (3R)-phytanoyl-CoA → CoA + H+ + (3R)-phytanic acid  (peroxisome)
   Genes: ACOT2

22572. Phytanate:CoA ligase (AMP-forming), EC 6.2.1.24
   ATP + CoA + (3R)-phytanic acid → AMP + (3R)-phytanoyl-CoA + PPi  (peroxisome)
   Genes: SLC27A2

22573. UDP-Glucuronosyltransferase 1-10 Precursor, Microsomal, EC 2.4.1.17
   bilirubin + UDP-glucuronate → bilirubin-monoglucuronoside + UDP  (endoplasmic reticulum)
   Genes: UGT1A8

22574. UDP-Glucuronosyltransferase 1-10 Precursor, Microsomal (reversible), EC 2.4.1.17
   bilirubin-monoglucuronoside + UDP → bilirubin + UDP-glucuronate  (endoplasmic reticulum)
   Genes: UGT1A8

22575. UDPglucuronate beta-D-glucuronosyltransferase(acceptor-unspecific), EC 2.4.1.17
   bilirubin + 2 UDP-glucuronate → bilirubin-bisglucuronoside + 2 UDP  (endoplasmic reticulum)
   Genes: UGT2B10

22576. bilirubin-glucuronoside:bilirubin-glucuronoside D-glucuronosyltransferase, EC 2.4.1.95
   bilirubin + bilirubin-bisglucuronoside → 2 bilirubin-monoglucuronoside  (endoplasmic reticulum)

22577. Bilirubin Di-Glucuronide Production
   bilirubin-monoglucuronoside + UDP-glucuronate → bilirubin-bisglucuronoside + UDP  (endoplasmic reticulum)
   Genes: UGT1A8

22578. UDPglucuronate beta-D-glucuronosyltransferase(acceptor-unspecific), EC 2.4.1.17
   bilirubin + 2 UDP-glucuronate → bilirubin-bisglucuronoside + 2 UDP  (endoplasmic reticulum)
   Genes: UGT2B15

22579. UDPglucuronate beta-D-glucuronosyltransferase(acceptor-unspecific), EC 2.4.1.17
   bilirubin + 2 UDP-glucuronate → bilirubin-bisglucuronoside + 2 UDP  (endoplasmic reticulum)
   Genes: UGT2B17

22580. UDPglucuronate beta-D-glucuronosyltransferase(acceptor-unspecific), EC 2.4.1.17
   bilirubin + 2 UDP-glucuronate → bilirubin-bisglucuronoside + 2 UDP  (endoplasmic reticulum)
   Genes: UGT2B11

22581. UDPglucuronate beta-D-glucuronosyltransferase(acceptor-unspecific), EC 2.4.1.17
   bilirubin + 2 UDP-glucuronate → bilirubin-bisglucuronoside + 2 UDP  (endoplasmic reticulum)
   Genes: UGT1A5

22582. UDPglucuronate beta-D-glucuronosyltransferase(acceptor-unspecific), EC 2.4.1.17
   bilirubin + 2 UDP-glucuronate → bilirubin-bisglucuronoside + 2 UDP  (endoplasmic reticulum)
   Genes: UGT1A9

22583. UDPglucuronate beta-D-glucuronosyltransferase(acceptor-unspecific), EC 2.4.1.17
   bilirubin + 2 UDP-glucuronate → bilirubin-bisglucuronoside + 2 UDP  (endoplasmic reticulum)
   Genes: UGT1A1

22584. UDPglucuronate beta-D-glucuronosyltransferase(acceptor-unspecific), EC 2.4.1.17
   bilirubin + 2 UDP-glucuronate → bilirubin-bisglucuronoside + 2 UDP  (endoplasmic reticulum)
   Genes: UGT1A8

22585. UDPglucuronate beta-D-glucuronosyltransferase(acceptor-unspecific), EC 2.4.1.17
   bilirubin + 2 UDP-glucuronate → bilirubin-bisglucuronoside + 2 UDP  (endoplasmic reticulum)
   Genes: UGT1A10

22586. UDPglucuronate beta-D-glucuronosyltransferase(acceptor-unspecific), EC 2.4.1.17
   bilirubin + 2 UDP-glucuronate → bilirubin-bisglucuronoside + 2 UDP  (endoplasmic reticulum)
   Genes: UGT1A3

22587. UDPglucuronate beta-D-glucuronosyltransferase(acceptor-unspecific), EC 2.4.1.17
   bilirubin + 2 UDP-glucuronate → bilirubin-bisglucuronoside + 2 UDP  (endoplasmic reticulum)
   Genes: UGT1A7

22588. UDPglucuronate beta-D-glucuronosyltransferase(acceptor-unspecific), EC 2.4.1.17
   bilirubin + 2 UDP-glucuronate → bilirubin-bisglucuronoside + 2 UDP  (endoplasmic reticulum)
   Genes: UGT2A3

22589. UDPglucuronate beta-D-glucuronosyltransferase(acceptor-unspecific), EC 2.4.1.17
   bilirubin + 2 UDP-glucuronate → bilirubin-bisglucuronoside + 2 UDP  (endoplasmic reticulum)
   Genes: UGT1A4

22590. UDPglucuronate beta-D-glucuronosyltransferase(acceptor-unspecific), EC 2.4.1.17
   bilirubin + 2 UDP-glucuronate → bilirubin-bisglucuronoside + 2 UDP  (endoplasmic reticulum)
   Genes: UGT2B28

22591. UDPglucuronate beta-D-glucuronosyltransferase(acceptor-unspecific), EC 2.4.1.17
   bilirubin + 2 UDP-glucuronate → bilirubin-bisglucuronoside + 2 UDP  (endoplasmic reticulum)
   Genes: UGT3A1

22592. UDPglucuronate beta-D-glucuronosyltransferase(acceptor-unspecific), EC 2.4.1.17
   bilirubin + 2 UDP-glucuronate → bilirubin-bisglucuronoside + 2 UDP  (endoplasmic reticulum)
   Genes: UGT2B4

22593. UDPglucuronate beta-D-glucuronosyltransferase(acceptor-unspecific), EC 2.4.1.17
   bilirubin + 2 UDP-glucuronate → bilirubin-bisglucuronoside + 2 UDP  (endoplasmic reticulum)
   Genes: UGT1A6

22594. UDPglucuronate beta-D-glucuronosyltransferase(acceptor-unspecific), EC 2.4.1.17
   bilirubin + 2 UDP-glucuronate → bilirubin-bisglucuronoside + 2 UDP  (endoplasmic reticulum)
   Genes: UGT3A2

22595. UDPglucuronate beta-D-glucuronosyltransferase(acceptor-unspecific), EC 2.4.1.17
   bilirubin + 2 UDP-glucuronate → bilirubin-bisglucuronoside + 2 UDP  (endoplasmic reticulum)
   Genes: UGT2B7

22596. UDPglucuronate beta-D-glucuronosyltransferase(acceptor-unspecific), EC 2.4.1.17
   bilirubin + 2 UDP-glucuronate → bilirubin-bisglucuronoside + 2 UDP  (endoplasmic reticulum)
   Genes: UGT2A1

22597. Glucuronosyltransferase, EC 2.4.1.17
   UDP-glucuronate + 3,5,3,5-Tetraiodothyroacetate → H+ + UDP + 3,5,3,5-Tetraiodothyroacetate-Beta-D-Glucuronoside  (endoplasmic reticulum)
   Genes: UGT2B10

22598. Glucuronosyltransferase, EC 2.4.1.17
   UDP-glucuronate + 3,5,3,5-Tetraiodothyroacetate → H+ + UDP + 3,5,3,5-Tetraiodothyroacetate-Beta-D-Glucuronoside  (endoplasmic reticulum)
   Genes: UGT1A9

22599. Glucuronosyltransferase, EC 2.4.1.17
   UDP-glucuronate + 3,5,3,5-Tetraiodothyroacetate → H+ + UDP + 3,5,3,5-Tetraiodothyroacetate-Beta-D-Glucuronoside  (endoplasmic reticulum)
   Genes: UGT1A1

22600. Glucuronosyltransferase, EC 2.4.1.17
   UDP-glucuronate + 3,5,3,5-Tetraiodothyroacetate → H+ + UDP + 3,5,3,5-Tetraiodothyroacetate-Beta-D-Glucuronoside  (endoplasmic reticulum)
   Genes: UGT1A10

22601. Glucuronosyltransferase, EC 2.4.1.17
   UDP-glucuronate + 3,5,3,5-Tetraiodothyroacetate → H+ + UDP + 3,5,3,5-Tetraiodothyroacetate-Beta-D-Glucuronoside  (endoplasmic reticulum)
   Genes: UGT1A3

22602. Glucuronosyltransferase, EC 2.4.1.17
   UDP-glucuronate + 3,5,3,5-Tetraiodothyroacetate → H+ + UDP + 3,5,3,5-Tetraiodothyroacetate-Beta-D-Glucuronoside  (endoplasmic reticulum)
   Genes: UGT1A7

22603. Glucuronosyltransferase, EC 2.4.1.17
   UDP-glucuronate + 3,5,3,5-Tetraiodothyroacetate → H+ + UDP + 3,5,3,5-Tetraiodothyroacetate-Beta-D-Glucuronoside  (endoplasmic reticulum)
   Genes: UGT1A4

22604. Glucuronosyltransferase, EC 2.4.1.17
   UDP-glucuronate + 3,5,3,5-Tetraiodothyroacetate → H+ + UDP + 3,5,3,5-Tetraiodothyroacetate-Beta-D-Glucuronoside  (endoplasmic reticulum)
   Genes: UGT2B28

22605. Glucuronosyltransferase, EC 2.4.1.17
   UDP-glucuronate + 3,5,3,5-Tetraiodothyroacetate → H+ + UDP + 3,5,3,5-Tetraiodothyroacetate-Beta-D-Glucuronoside  (endoplasmic reticulum)
   Genes: UGT2B4

22606. Glucuronosyltransferase, EC 2.4.1.17
   UDP-glucuronate + 3,5,3,5-Tetraiodothyroacetate → H+ + UDP + 3,5,3,5-Tetraiodothyroacetate-Beta-D-Glucuronoside  (endoplasmic reticulum)
   Genes: UGT1A6

22607. Glucuronosyltransferase, EC 2.4.1.17
   UDP-glucuronate + 3,5,3,5-Tetraiodothyroacetate → H+ + UDP + 3,5,3,5-Tetraiodothyroacetate-Beta-D-Glucuronoside  (endoplasmic reticulum)
   Genes: UGT2B7

22608. Glucuronosyltransferase, EC 2.4.1.17
   UDP-glucuronate + 3,5,3,5-Tetraiodothyroacetate → H+ + UDP + 3,5,3,5-Tetraiodothyroacetate-Beta-D-Glucuronoside  (endoplasmic reticulum)
   Genes: UGT2B15

22609. Glucuronosyltransferase, EC 2.4.1.17
   UDP-glucuronate + 3,5,3,5-Tetraiodothyroacetate → H+ + UDP + 3,5,3,5-Tetraiodothyroacetate-Beta-D-Glucuronoside  (endoplasmic reticulum)
   Genes: UGT2B17

22610. Glucuronosyltransferase, EC 2.4.1.17
   UDP-glucuronate + 3,5,3,5-Tetraiodothyroacetate → H+ + UDP + 3,5,3,5-Tetraiodothyroacetate-Beta-D-Glucuronoside  (endoplasmic reticulum)
   Genes: UGT2B11

22611. Glucuronosyltransferase, EC 2.4.1.17
   UDP-glucuronate + 3,5,3,5-Tetraiodothyroacetate → H+ + UDP + 3,5,3,5-Tetraiodothyroacetate-Beta-D-Glucuronoside  (endoplasmic reticulum)
   Genes: UGT1A5

22612. Glucuronosyltransferase, EC 2.4.1.17
   UDP-glucuronate + 3,3,5-Triiodothyroacetate → H+ + UDP + 3,3,5-Triiodothyroacetate-Beta-D-Glucuronoside  (endoplasmic reticulum)
   Genes: UGT2B10

22613. Glucuronosyltransferase, EC 2.4.1.17
   UDP-glucuronate + 3,3,5-Triiodothyroacetate → H+ + UDP + 3,3,5-Triiodothyroacetate-Beta-D-Glucuronoside  (endoplasmic reticulum)
   Genes: UGT1A9

22614. Glucuronosyltransferase, EC 2.4.1.17
   UDP-glucuronate + 3,3,5-Triiodothyroacetate → H+ + UDP + 3,3,5-Triiodothyroacetate-Beta-D-Glucuronoside  (endoplasmic reticulum)
   Genes: UGT1A1

22615. Glucuronosyltransferase, EC 2.4.1.17
   UDP-glucuronate + 3,3,5-Triiodothyroacetate → H+ + UDP + 3,3,5-Triiodothyroacetate-Beta-D-Glucuronoside  (endoplasmic reticulum)
   Genes: UGT1A10

22616. Glucuronosyltransferase, EC 2.4.1.17
   UDP-glucuronate + 3,3,5-Triiodothyroacetate → H+ + UDP + 3,3,5-Triiodothyroacetate-Beta-D-Glucuronoside  (endoplasmic reticulum)
   Genes: UGT1A3

22617. Glucuronosyltransferase, EC 2.4.1.17
   UDP-glucuronate + 3,3,5-Triiodothyroacetate → H+ + UDP + 3,3,5-Triiodothyroacetate-Beta-D-Glucuronoside  (endoplasmic reticulum)
   Genes: UGT1A7

22618. Glucuronosyltransferase, EC 2.4.1.17
   UDP-glucuronate + 3,3,5-Triiodothyroacetate → H+ + UDP + 3,3,5-Triiodothyroacetate-Beta-D-Glucuronoside  (endoplasmic reticulum)
   Genes: UGT1A4

22619. Glucuronosyltransferase, EC 2.4.1.17
   UDP-glucuronate + 3,3,5-Triiodothyroacetate → H+ + UDP + 3,3,5-Triiodothyroacetate-Beta-D-Glucuronoside  (endoplasmic reticulum)
   Genes: UGT2B28

22620. Glucuronosyltransferase, EC 2.4.1.17
   UDP-glucuronate + 3,3,5-Triiodothyroacetate → H+ + UDP + 3,3,5-Triiodothyroacetate-Beta-D-Glucuronoside  (endoplasmic reticulum)
   Genes: UGT2B4

22621. Glucuronosyltransferase, EC 2.4.1.17
   UDP-glucuronate + 3,3,5-Triiodothyroacetate → H+ + UDP + 3,3,5-Triiodothyroacetate-Beta-D-Glucuronoside  (endoplasmic reticulum)
   Genes: UGT1A6

22622. Glucuronosyltransferase, EC 2.4.1.17
   UDP-glucuronate + 3,3,5-Triiodothyroacetate → H+ + UDP + 3,3,5-Triiodothyroacetate-Beta-D-Glucuronoside  (endoplasmic reticulum)
   Genes: UGT2B7

22623. Glucuronosyltransferase, EC 2.4.1.17
   UDP-glucuronate + 3,3,5-Triiodothyroacetate → H+ + UDP + 3,3,5-Triiodothyroacetate-Beta-D-Glucuronoside  (endoplasmic reticulum)
   Genes: UGT2B15

22624. Glucuronosyltransferase, EC 2.4.1.17
   UDP-glucuronate + 3,3,5-Triiodothyroacetate → H+ + UDP + 3,3,5-Triiodothyroacetate-Beta-D-Glucuronoside  (endoplasmic reticulum)
   Genes: UGT2B17

22625. Glucuronosyltransferase, EC 2.4.1.17
   UDP-glucuronate + 3,3,5-Triiodothyroacetate → H+ + UDP + 3,3,5-Triiodothyroacetate-Beta-D-Glucuronoside  (endoplasmic reticulum)
   Genes: UGT2B11

22626. MAR01837, EC 2.3.1.65
   CoA + H+ + taurodeoxycholate → deoxycholoyl-CoA + taurine  (peroxisome)
   Genes: BAAT

22627. (reversible), EC 2.3.1.65
   deoxycholoyl-CoA + taurine → CoA + H+ + taurodeoxycholate  (peroxisome)
   Genes: BAAT

22628. MAR01842, EC 6.2.1.-, 2.3.1.65
   ATP + lithocholate + taurine → AMP + H+ + PPi + taurolithocholate  (peroxisome)
   Genes: BAAT

22629. MAR02001_EXP_1, EC 1.14.15.4, 1.14.99.-
   cortisol + H+ + 2 NADPH + O2 → 11beta-hydroxyandrost-4-ene-3,17-dione + acetate + 2 H2O + 2 NADP+  (endoplasmic reticulum)
   Genes: CYP17A1

22630. MAR02001_EXP_2, EC 1.14.15.4, 1.14.99.-
   cortisol + H+ + 2 NADPH + O2 → 11beta-hydroxyandrost-4-ene-3,17-dione + acetate + 2 H2O + 2 NADP+  (endoplasmic reticulum)
   Genes: CYP11B1

22631. MAR02001_EXP_3, EC 1.14.15.4, 1.14.99.-
   cortisol + H+ + 2 NADPH + O2 → 11beta-hydroxyandrost-4-ene-3,17-dione + acetate + 2 H2O + 2 NADP+  (endoplasmic reticulum)
   Genes: CYP11B2

22632. MAR02001_EXP_4, EC 1.14.15.4, 1.14.99.-
   cortisol + H+ + 2 NADPH + O2 → 11beta-hydroxyandrost-4-ene-3,17-dione + acetate + 2 H2O + 2 NADP+  (endoplasmic reticulum)
   Genes: BCO2

22633. MAR02089_EXP_1, EC 1.11.1.7, 1.11.1.8, 1.11.2.2
   17beta-estradiol-3,4-semiquinone + 2 H2O → 4-hydroxy-17beta-estradiol + H2O2  (lysosome)
   Genes: MPO

22634. (reversible), EC 1.11.1.7, 1.11.1.8, 1.11.2.2
   4-hydroxy-17beta-estradiol + H2O2 → 17beta-estradiol-3,4-semiquinone + 2 H2O  (lysosome)
   Genes: MPO

22635. MAR02089_EXP_2, EC 1.11.1.7, 1.11.1.8, 1.11.2.2
   17beta-estradiol-3,4-semiquinone + 2 H2O → 4-hydroxy-17beta-estradiol + H2O2  (lysosome)
   Genes: TPO

22636. (reversible), EC 1.11.1.7, 1.11.1.8, 1.11.2.2
   4-hydroxy-17beta-estradiol + H2O2 → 17beta-estradiol-3,4-semiquinone + 2 H2O  (lysosome)
   Genes: TPO

22637. MAR02089_EXP_3, EC 1.11.1.7, 1.11.1.8, 1.11.2.2
   17beta-estradiol-3,4-semiquinone + 2 H2O → 4-hydroxy-17beta-estradiol + H2O2  (lysosome)
   Genes: PRDX6

22638. (reversible), EC 1.11.1.7, 1.11.1.8, 1.11.2.2
   4-hydroxy-17beta-estradiol + H2O2 → 17beta-estradiol-3,4-semiquinone + 2 H2O  (lysosome)
   Genes: PRDX6

22639. MAR02089_EXP_4, EC 1.11.1.7, 1.11.1.8, 1.11.2.2
   17beta-estradiol-3,4-semiquinone + 2 H2O → 4-hydroxy-17beta-estradiol + H2O2  (lysosome)
   Genes: EPX

22640. (reversible), EC 1.11.1.7, 1.11.1.8, 1.11.2.2
   4-hydroxy-17beta-estradiol + H2O2 → 17beta-estradiol-3,4-semiquinone + 2 H2O  (lysosome)
   Genes: EPX

22641. MAR02089_EXP_5, EC 1.11.1.7, 1.11.1.8, 1.11.2.2
   17beta-estradiol-3,4-semiquinone + 2 H2O → 4-hydroxy-17beta-estradiol + H2O2  (lysosome)
   Genes: LPO

22642. (reversible), EC 1.11.1.7, 1.11.1.8, 1.11.2.2
   4-hydroxy-17beta-estradiol + H2O2 → 17beta-estradiol-3,4-semiquinone + 2 H2O  (lysosome)
   Genes: LPO

22643. MAR02100_EXP_1, EC 1.11.1.7, 1.11.1.8, 1.11.2.2
   17beta-estradiol-2,3-semiquinone + 2 H2O → 2-hydroxyestradiol-17beta + H+ + H2O2  (lysosome)
   Genes: MPO

22644. (reversible), EC 1.11.1.7, 1.11.1.8, 1.11.2.2
   2-hydroxyestradiol-17beta + H+ + H2O2 → 17beta-estradiol-2,3-semiquinone + 2 H2O  (lysosome)
   Genes: MPO

22645. MAR02100_EXP_2, EC 1.11.1.7, 1.11.1.8, 1.11.2.2
   17beta-estradiol-2,3-semiquinone + 2 H2O → 2-hydroxyestradiol-17beta + H+ + H2O2  (lysosome)
   Genes: TPO

22646. (reversible), EC 1.11.1.7, 1.11.1.8, 1.11.2.2
   2-hydroxyestradiol-17beta + H+ + H2O2 → 17beta-estradiol-2,3-semiquinone + 2 H2O  (lysosome)
   Genes: TPO

22647. MAR02100_EXP_3, EC 1.11.1.7, 1.11.1.8, 1.11.2.2
   17beta-estradiol-2,3-semiquinone + 2 H2O → 2-hydroxyestradiol-17beta + H+ + H2O2  (lysosome)
   Genes: PRDX6

22648. (reversible), EC 1.11.1.7, 1.11.1.8, 1.11.2.2
   2-hydroxyestradiol-17beta + H+ + H2O2 → 17beta-estradiol-2,3-semiquinone + 2 H2O  (lysosome)
   Genes: PRDX6

22649. MAR02100_EXP_4, EC 1.11.1.7, 1.11.1.8, 1.11.2.2
   17beta-estradiol-2,3-semiquinone + 2 H2O → 2-hydroxyestradiol-17beta + H+ + H2O2  (lysosome)
   Genes: EPX

22650. (reversible), EC 1.11.1.7, 1.11.1.8, 1.11.2.2
   2-hydroxyestradiol-17beta + H+ + H2O2 → 17beta-estradiol-2,3-semiquinone + 2 H2O  (lysosome)
   Genes: EPX

22651. MAR02100_EXP_5, EC 1.11.1.7, 1.11.1.8, 1.11.2.2
   17beta-estradiol-2,3-semiquinone + 2 H2O → 2-hydroxyestradiol-17beta + H+ + H2O2  (lysosome)
   Genes: LPO

22652. (reversible), EC 1.11.1.7, 1.11.1.8, 1.11.2.2
   2-hydroxyestradiol-17beta + H+ + H2O2 → 17beta-estradiol-2,3-semiquinone + 2 H2O  (lysosome)
   Genes: LPO

22653. DTDP Diphosphohydrolase, EC 3.6.1.5
   dTDP + H2O → dTMP + H+ + Pi  (extracellular)
   Genes: ENTPD1

22654. DTDP Diphosphohydrolase (reversible), EC 3.6.1.5
   dTMP + H+ + Pi → dTDP + H2O  (extracellular)
   Genes: ENTPD1

22655. DTDP Diphosphohydrolase, EC 3.6.1.5
   dTDP + H2O → dTMP + H+ + Pi  (extracellular)
   Genes: ENTPD3

22656. DTDP Diphosphohydrolase (reversible), EC 3.6.1.5
   dTMP + H+ + Pi → dTDP + H2O  (extracellular)
   Genes: ENTPD3

22657. DTDP Diphosphohydrolase, EC 3.6.1.5
   dTDP + H2O → dTMP + H+ + Pi  (extracellular)
   Genes: ENTPD8

22658. DTDP Diphosphohydrolase (reversible), EC 3.6.1.5
   dTMP + H+ + Pi → dTDP + H2O  (extracellular)
   Genes: ENTPD8

22659. DTTP Nucleotidohydrolase (reversible), EC 3.6.1.39
   dTDP + H+ + Pi → dTTP + H2O  (extracellular)
   Genes: ENTPD1

22660. DTTP Nucleotidohydrolase, EC 3.6.1.39
   dTTP + H2O → dTDP + H+ + Pi  (extracellular)
   Genes: ENTPD1

22661. DTTP Nucleotidohydrolase (reversible), EC 3.6.1.39
   dTDP + H+ + Pi → dTTP + H2O  (extracellular)
   Genes: ENTPD3

22662. DTTP Nucleotidohydrolase, EC 3.6.1.39
   dTTP + H2O → dTDP + H+ + Pi  (extracellular)
   Genes: ENTPD3

22663. DTTP Nucleotidohydrolase (reversible), EC 3.6.1.39
   dTDP + H+ + Pi → dTTP + H2O  (extracellular)
   Genes: ENTPD8

22664. DTTP Nucleotidohydrolase, EC 3.6.1.39
   dTTP + H2O → dTDP + H+ + Pi  (extracellular)
   Genes: ENTPD8

22665. 2-Amino-4-Hydroxy-6- (Erythro-1, 2, 3-Trihydroxypropyl) Dihydropteridine Triphosphate Phosphohydrolase (Alkaline Optimum), EC 3.1.3.1
   6-[(1S,2R)-1,2-dihydroxy-3-triphosphooxypropyl]-7,8-dihydropterin + 3 H2O → dihydroneopterin + 2 H+ + 3 Pi  (extracellular)
   Genes: ALPL

22666. 2-Amino-4-Hydroxy-6- (Erythro-1, 2, 3-Trihydroxypropyl) Dihydropteridine Triphosphate Phosphohydrolase (Alkaline Optimum) (reversible), EC 3.1.3.1
   dihydroneopterin + 2 H+ + 3 Pi → 6-[(1S,2R)-1,2-dihydroxy-3-triphosphooxypropyl]-7,8-dihydropterin + 3 H2O  (extracellular)
   Genes: ALPL

22667. 3, 4-Dihydroxymandelaldehyde:NAD+ Oxidoreductase Tyrosine Metabolism, EC 1.2.1.5
   3,4-dihydroxymandelaldehyde + H2O + NAD+ → 3,4-dihydroxymandelate + 2 H+ + NADH  (mitochondria)
   Genes: ALDH3B1

22668. 3, 4-Dihydroxymandelaldehyde:NAD+ Oxidoreductase Tyrosine Metabolism (reversible), EC 1.2.1.5
   3,4-dihydroxymandelate + 2 H+ + NADH → 3,4-dihydroxymandelaldehyde + H2O + NAD+  (mitochondria)
   Genes: ALDH3B1

22669. 3, 4-Dihydroxymandelaldehyde:NAD+ Oxidoreductase Tyrosine Metabolism, EC 1.2.1.5
   3,4-dihydroxymandelaldehyde + H2O + NAD+ → 3,4-dihydroxymandelate + 2 H+ + NADH  (mitochondria)
   Genes: ALDH3A1

22670. 3, 4-Dihydroxymandelaldehyde:NAD+ Oxidoreductase Tyrosine Metabolism (reversible), EC 1.2.1.5
   3,4-dihydroxymandelate + 2 H+ + NADH → 3,4-dihydroxymandelaldehyde + H2O + NAD+  (mitochondria)
   Genes: ALDH3A1

22671. 3, 4-Dihydroxymandelaldehyde:NAD+ Oxidoreductase Tyrosine Metabolism, EC 1.2.1.5
   3,4-dihydroxymandelaldehyde + H2O + NAD+ → 3,4-dihydroxymandelate + 2 H+ + NADH  (mitochondria)
   Genes: ALDH3B2

22672. 3, 4-Dihydroxymandelaldehyde:NAD+ Oxidoreductase Tyrosine Metabolism (reversible), EC 1.2.1.5
   3,4-dihydroxymandelate + 2 H+ + NADH → 3,4-dihydroxymandelaldehyde + H2O + NAD+  (mitochondria)
   Genes: ALDH3B2

22673. 3, 4-Dihydroxymandelaldehyde:NAD+ Oxidoreductase Tyrosine Metabolism, EC 1.2.1.5
   3,4-dihydroxymandelaldehyde + H2O + NAD+ → 3,4-dihydroxymandelate + 2 H+ + NADH  (mitochondria)
   Genes: ALDH1A3

22674. 3, 4-Dihydroxymandelaldehyde:NAD+ Oxidoreductase Tyrosine Metabolism (reversible), EC 1.2.1.5
   3,4-dihydroxymandelate + 2 H+ + NADH → 3,4-dihydroxymandelaldehyde + H2O + NAD+  (mitochondria)
   Genes: ALDH1A3

22675. 3, 4-Dihydroxymandelaldehyde:NADP+ Oxidoreductase Tyrosine Metabolism, EC 1.2.1.5
   3,4-dihydroxymandelaldehyde + H2O + NADP+ → 3,4-dihydroxymandelate + 2 H+ + NADPH  (mitochondria)
   Genes: ALDH3B1

22676. 3, 4-Dihydroxymandelaldehyde:NADP+ Oxidoreductase Tyrosine Metabolism, EC 1.2.1.5
   3,4-dihydroxymandelaldehyde + H2O + NADP+ → 3,4-dihydroxymandelate + 2 H+ + NADPH  (mitochondria)
   Genes: ALDH3A1

22677. 3, 4-Dihydroxymandelaldehyde:NADP+ Oxidoreductase Tyrosine Metabolism, EC 1.2.1.5
   3,4-dihydroxymandelaldehyde + H2O + NADP+ → 3,4-dihydroxymandelate + 2 H+ + NADPH  (mitochondria)
   Genes: ALDH3B2

22678. 3, 4-Dihydroxymandelaldehyde:NADP+ Oxidoreductase Tyrosine Metabolism, EC 1.2.1.5
   3,4-dihydroxymandelaldehyde + H2O + NADP+ → 3,4-dihydroxymandelate + 2 H+ + NADPH  (mitochondria)
   Genes: ALDH1A3

22679. 3-Methoxy-4-Hydroxyphenylacetaldehyde:NAD+ Oxidoreductase Tyrosine Metabolism, EC 1.2.1.5
   3-methoxy-4-hydroxyphenylacetaldehyde + H2O + NAD+ → 2 H+ + homovanillate + NADH  (mitochondria)
   Genes: ALDH3B1

22680. 3-Methoxy-4-Hydroxyphenylacetaldehyde:NAD+ Oxidoreductase Tyrosine Metabolism (reversible), EC 1.2.1.5
   2 H+ + homovanillate + NADH → 3-methoxy-4-hydroxyphenylacetaldehyde + H2O + NAD+  (mitochondria)
   Genes: ALDH3B1

22681. 3-Methoxy-4-Hydroxyphenylacetaldehyde:NAD+ Oxidoreductase Tyrosine Metabolism, EC 1.2.1.5
   3-methoxy-4-hydroxyphenylacetaldehyde + H2O + NAD+ → 2 H+ + homovanillate + NADH  (mitochondria)
   Genes: ALDH3A1

22682. 3-Methoxy-4-Hydroxyphenylacetaldehyde:NAD+ Oxidoreductase Tyrosine Metabolism (reversible), EC 1.2.1.5
   2 H+ + homovanillate + NADH → 3-methoxy-4-hydroxyphenylacetaldehyde + H2O + NAD+  (mitochondria)
   Genes: ALDH3A1

22683. 3-Methoxy-4-Hydroxyphenylacetaldehyde:NAD+ Oxidoreductase Tyrosine Metabolism, EC 1.2.1.5
   3-methoxy-4-hydroxyphenylacetaldehyde + H2O + NAD+ → 2 H+ + homovanillate + NADH  (mitochondria)
   Genes: ALDH3B2

22684. 3-Methoxy-4-Hydroxyphenylacetaldehyde:NAD+ Oxidoreductase Tyrosine Metabolism (reversible), EC 1.2.1.5
   2 H+ + homovanillate + NADH → 3-methoxy-4-hydroxyphenylacetaldehyde + H2O + NAD+  (mitochondria)
   Genes: ALDH3B2

22685. 3-Methoxy-4-Hydroxyphenylacetaldehyde:NAD+ Oxidoreductase Tyrosine Metabolism, EC 1.2.1.5
   3-methoxy-4-hydroxyphenylacetaldehyde + H2O + NAD+ → 2 H+ + homovanillate + NADH  (mitochondria)
   Genes: ALDH1A3

22686. 3-Methoxy-4-Hydroxyphenylacetaldehyde:NAD+ Oxidoreductase Tyrosine Metabolism (reversible), EC 1.2.1.5
   2 H+ + homovanillate + NADH → 3-methoxy-4-hydroxyphenylacetaldehyde + H2O + NAD+  (mitochondria)
   Genes: ALDH1A3

22687. 3-Methoxy-4-Hydroxyphenylacetaldehyde:NADP+ Oxidoreductase Tyrosine Metabolism, EC 1.2.1.5
   3-methoxy-4-hydroxyphenylacetaldehyde + H2O + NADP+ → 2 H+ + homovanillate + NADPH  (mitochondria)
   Genes: ALDH3B1

22688. 3-Methoxy-4-Hydroxyphenylacetaldehyde:NADP+ Oxidoreductase Tyrosine Metabolism, EC 1.2.1.5
   3-methoxy-4-hydroxyphenylacetaldehyde + H2O + NADP+ → 2 H+ + homovanillate + NADPH  (mitochondria)
   Genes: ALDH3A1

22689. 3-Methoxy-4-Hydroxyphenylacetaldehyde:NADP+ Oxidoreductase Tyrosine Metabolism, EC 1.2.1.5
   3-methoxy-4-hydroxyphenylacetaldehyde + H2O + NADP+ → 2 H+ + homovanillate + NADPH  (mitochondria)
   Genes: ALDH3B2

22690. 3-Methoxy-4-Hydroxyphenylacetaldehyde:NADP+ Oxidoreductase Tyrosine Metabolism, EC 1.2.1.5
   3-methoxy-4-hydroxyphenylacetaldehyde + H2O + NADP+ → 2 H+ + homovanillate + NADPH  (mitochondria)
   Genes: ALDH1A3

22691. 3-Methoxy-4-Hydroxyphenylglycolaldehyde:NAD+ Oxidoreductase Tyrosine Metabolism, EC 1.2.1.5
   3-methoxy-4-hydroxyphenylglycolaldehyde + H2O + NAD+ → 2 H+ + NADH + vanillylmandelate  (mitochondria)
   Genes: ALDH3B1

22692. 3-Methoxy-4-Hydroxyphenylglycolaldehyde:NAD+ Oxidoreductase Tyrosine Metabolism (reversible), EC 1.2.1.5
   2 H+ + NADH + vanillylmandelate → 3-methoxy-4-hydroxyphenylglycolaldehyde + H2O + NAD+  (mitochondria)
   Genes: ALDH3B1

22693. 3-Methoxy-4-Hydroxyphenylglycolaldehyde:NAD+ Oxidoreductase Tyrosine Metabolism, EC 1.2.1.5
   3-methoxy-4-hydroxyphenylglycolaldehyde + H2O + NAD+ → 2 H+ + NADH + vanillylmandelate  (mitochondria)
   Genes: ALDH3A1

22694. 3-Methoxy-4-Hydroxyphenylglycolaldehyde:NAD+ Oxidoreductase Tyrosine Metabolism (reversible), EC 1.2.1.5
   2 H+ + NADH + vanillylmandelate → 3-methoxy-4-hydroxyphenylglycolaldehyde + H2O + NAD+  (mitochondria)
   Genes: ALDH3A1

22695. 3-Methoxy-4-Hydroxyphenylglycolaldehyde:NAD+ Oxidoreductase Tyrosine Metabolism, EC 1.2.1.5
   3-methoxy-4-hydroxyphenylglycolaldehyde + H2O + NAD+ → 2 H+ + NADH + vanillylmandelate  (mitochondria)
   Genes: ALDH3B2

22696. 3-Methoxy-4-Hydroxyphenylglycolaldehyde:NAD+ Oxidoreductase Tyrosine Metabolism (reversible), EC 1.2.1.5
   2 H+ + NADH + vanillylmandelate → 3-methoxy-4-hydroxyphenylglycolaldehyde + H2O + NAD+  (mitochondria)
   Genes: ALDH3B2

22697. 3-Methoxy-4-Hydroxyphenylglycolaldehyde:NAD+ Oxidoreductase Tyrosine Metabolism, EC 1.2.1.5
   3-methoxy-4-hydroxyphenylglycolaldehyde + H2O + NAD+ → 2 H+ + NADH + vanillylmandelate  (mitochondria)
   Genes: ALDH1A3

22698. 3-Methoxy-4-Hydroxyphenylglycolaldehyde:NAD+ Oxidoreductase Tyrosine Metabolism (reversible), EC 1.2.1.5
   2 H+ + NADH + vanillylmandelate → 3-methoxy-4-hydroxyphenylglycolaldehyde + H2O + NAD+  (mitochondria)
   Genes: ALDH1A3

22699. 3-Methoxy-4-Hydroxyphenylglycolaldehyde:NADP+ Oxidoreductase Tyrosine Metabolism, EC 1.2.1.5
   3-methoxy-4-hydroxyphenylglycolaldehyde + H2O + NADP+ → 2 H+ + NADPH + vanillylmandelate  (mitochondria)
   Genes: ALDH3B1

22700. 3-Methoxy-4-Hydroxyphenylglycolaldehyde:NADP+ Oxidoreductase Tyrosine Metabolism, EC 1.2.1.5
   3-methoxy-4-hydroxyphenylglycolaldehyde + H2O + NADP+ → 2 H+ + NADPH + vanillylmandelate  (mitochondria)
   Genes: ALDH3A1

22701. 3-Methoxy-4-Hydroxyphenylglycolaldehyde:NADP+ Oxidoreductase Tyrosine Metabolism, EC 1.2.1.5
   3-methoxy-4-hydroxyphenylglycolaldehyde + H2O + NADP+ → 2 H+ + NADPH + vanillylmandelate  (mitochondria)
   Genes: ALDH3B2

22702. 3-Methoxy-4-Hydroxyphenylglycolaldehyde:NADP+ Oxidoreductase Tyrosine Metabolism, EC 1.2.1.5
   3-methoxy-4-hydroxyphenylglycolaldehyde + H2O + NADP+ → 2 H+ + NADPH + vanillylmandelate  (mitochondria)
   Genes: ALDH1A3

22703. Uroporphyrinogen I Carboxy-Lyase, EC 4.1.1.37
   4 H+ + uroporphyrinogen I → 4 CO2 + coproporphyrinogen I  (extracellular)
   Genes: UROD

22704. Uroporphyrinogen I Carboxy-Lyase (reversible), EC 4.1.1.37
   4 CO2 + coproporphyrinogen I → 4 H+ + uroporphyrinogen I  (extracellular)
   Genes: UROD

22705. Long-Chain-Fatty-Acid---Coa Ligase, EC 6.2.1.3
   ATP + CoA + palmitolate → (2E)-hexadecenoyl-CoA + AMP + PPi  (endoplasmic reticulum)
   Genes: ACSL4

22706. Long-Chain-Fatty-Acid---Coa Ligase, EC 6.2.1.3
   ATP + CoA + palmitolate → (2E)-hexadecenoyl-CoA + AMP + PPi  (endoplasmic reticulum)
   Genes: ACSL3

22707. Long-Chain-Fatty-Acid---Coa Ligase, EC 6.2.1.3
   ATP + CoA + palmitolate → (2E)-hexadecenoyl-CoA + AMP + PPi  (endoplasmic reticulum)
   Genes: ACSBG2

22708. Long-Chain-Fatty-Acid---Coa Ligase, EC 6.2.1.3
   ATP + CoA + palmitolate → (2E)-hexadecenoyl-CoA + AMP + PPi  (endoplasmic reticulum)
   Genes: SLC27A2

22709. Long-Chain-Fatty-Acid---Coa Ligase, EC 6.2.1.3
   ATP + CoA + palmitolate → (2E)-hexadecenoyl-CoA + AMP + PPi  (endoplasmic reticulum)
   Genes: ACSL1

22710. Long-Chain-Fatty-Acid---Coa Ligase, EC 6.2.1.3
   ATP + CoA + palmitolate → (2E)-hexadecenoyl-CoA + AMP + PPi  (endoplasmic reticulum)
   Genes: ACSL6

22711. Long-Chain-Fatty-Acid---Coa Ligase, EC 6.2.1.3
   ATP + CoA + palmitolate → (2E)-hexadecenoyl-CoA + AMP + PPi  (endoplasmic reticulum)
   Genes: ACSL5

22712. Long-Chain-Fatty-Acid---Coa Ligase, EC 6.2.1.3
   ATP + CoA + linolenate → AMP + gamma-linolenoyl-CoA + PPi  (endoplasmic reticulum)
   Genes: ACSL5

22713. MAR02457_EXP_23, EC 1.14.14.1
   H+ + linoleate + NADPH + O2 → 12(13)-EpOME + H2O + NADP+  (cytosol)
   Genes: CYP4F8

22714. MAR02457_EXP_24, EC 1.14.14.1
   H+ + linoleate + NADPH + O2 → 12(13)-EpOME + H2O + NADP+  (cytosol)
   Genes: CYP2B6

22715. MAR02457_EXP_25, EC 1.14.14.1
   H+ + linoleate + NADPH + O2 → 12(13)-EpOME + H2O + NADP+  (cytosol)
   Genes: CYP2F1

22716. MAR02457_EXP_26, EC 1.14.14.1
   H+ + linoleate + NADPH + O2 → 12(13)-EpOME + H2O + NADP+  (cytosol)
   Genes: CYP2A13

22717. MAR02457_EXP_27, EC 1.14.14.1
   H+ + linoleate + NADPH + O2 → 12(13)-EpOME + H2O + NADP+  (cytosol)
   Genes: CYP2A7

22718. MAR02457_EXP_28, EC 1.14.14.1
   H+ + linoleate + NADPH + O2 → 12(13)-EpOME + H2O + NADP+  (cytosol)
   Genes: CYP2A6

22719. MAR02457_EXP_3, EC 1.14.14.1
   H+ + linoleate + NADPH + O2 → 12(13)-EpOME + H2O + NADP+  (cytosol)
   Genes: CYP3A5

22720. MAR02457_EXP_4, EC 1.14.14.1
   H+ + linoleate + NADPH + O2 → 12(13)-EpOME + H2O + NADP+  (cytosol)
   Genes: CYP2C18

22721. MAR02457_EXP_5, EC 1.14.14.1
   H+ + linoleate + NADPH + O2 → 12(13)-EpOME + H2O + NADP+  (cytosol)
   Genes: CYP2E1

22722. MAR02457_EXP_6, EC 1.14.14.1
   H+ + linoleate + NADPH + O2 → 12(13)-EpOME + H2O + NADP+  (cytosol)
   Genes: CYP2J2

22723. MAR02457_EXP_7, EC 1.14.14.1
   H+ + linoleate + NADPH + O2 → 12(13)-EpOME + H2O + NADP+  (cytosol)
   Genes: CYP19A1

22724. MAR02457_EXP_8, EC 1.14.14.1
   H+ + linoleate + NADPH + O2 → 12(13)-EpOME + H2O + NADP+  (cytosol)
   Genes: CYP1B1

22725. MAR02457_EXP_9, EC 1.14.14.1
   H+ + linoleate + NADPH + O2 → 12(13)-EpOME + H2O + NADP+  (cytosol)
   Genes: CYP2C9

22726. MAR02458_EXP_11, EC 1.14.14.1
   H+ + linoleate + NADPH + O2 → 12(13)-EpOME + H2O + NADP+  (endoplasmic reticulum)
   Genes: CYP1A1

22727. MAR02458_EXP_12, EC 1.14.14.1
   H+ + linoleate + NADPH + O2 → 12(13)-EpOME + H2O + NADP+  (endoplasmic reticulum)
   Genes: CYP1A2

22728. MAR02458_EXP_13, EC 1.14.14.1
   H+ + linoleate + NADPH + O2 → 12(13)-EpOME + H2O + NADP+  (endoplasmic reticulum)
   Genes: CYP4B1

22729. MAR02458_EXP_14, EC 1.14.14.1
   H+ + linoleate + NADPH + O2 → 12(13)-EpOME + H2O + NADP+  (endoplasmic reticulum)
   Genes: CYP2U1

22730. MAR02458_EXP_15, EC 1.14.14.1
   H+ + linoleate + NADPH + O2 → 12(13)-EpOME + H2O + NADP+  (endoplasmic reticulum)
   Genes: CYP3A4

22731. MAR02458_EXP_16, EC 1.14.14.1
   H+ + linoleate + NADPH + O2 → 12(13)-EpOME + H2O + NADP+  (endoplasmic reticulum)
   Genes: CYP3A7

22732. MAR02458_EXP_17, EC 1.14.14.1
   H+ + linoleate + NADPH + O2 → 12(13)-EpOME + H2O + NADP+  (endoplasmic reticulum)
   Genes: CYP2C19

22733. MAR02458_EXP_18, EC 1.14.14.1
   H+ + linoleate + NADPH + O2 → 12(13)-EpOME + H2O + NADP+  (endoplasmic reticulum)
   Genes: CYP2S1

22734. MAR02458_EXP_19, EC 1.14.14.1
   H+ + linoleate + NADPH + O2 → 12(13)-EpOME + H2O + NADP+  (endoplasmic reticulum)
   Genes: CYP4F11

22735. MAR02458_EXP_2, EC 1.14.14.1
   H+ + linoleate + NADPH + O2 → 12(13)-EpOME + H2O + NADP+  (endoplasmic reticulum)
   Genes: CYP2D6

22736. MAR02458_EXP_20, EC 1.14.14.1
   H+ + linoleate + NADPH + O2 → 12(13)-EpOME + H2O + NADP+  (endoplasmic reticulum)
   Genes: CYP4Z1

22737. MAR02458_EXP_21, EC 1.14.14.1
   H+ + linoleate + NADPH + O2 → 12(13)-EpOME + H2O + NADP+  (endoplasmic reticulum)
   Genes: CYP4F12

22738. MAR02458_EXP_22, EC 1.14.14.1
   H+ + linoleate + NADPH + O2 → 12(13)-EpOME + H2O + NADP+  (endoplasmic reticulum)
   Genes: CYP4X1

22739. MAR02458_EXP_23, EC 1.14.14.1
   H+ + linoleate + NADPH + O2 → 12(13)-EpOME + H2O + NADP+  (endoplasmic reticulum)
   Genes: CYP4F8

22740. MAR02458_EXP_24, EC 1.14.14.1
   H+ + linoleate + NADPH + O2 → 12(13)-EpOME + H2O + NADP+  (endoplasmic reticulum)
   Genes: CYP2B6

22741. MAR02458_EXP_25, EC 1.14.14.1
   H+ + linoleate + NADPH + O2 → 12(13)-EpOME + H2O + NADP+  (endoplasmic reticulum)
   Genes: CYP2F1

22742. MAR02458_EXP_26, EC 1.14.14.1
   H+ + linoleate + NADPH + O2 → 12(13)-EpOME + H2O + NADP+  (endoplasmic reticulum)
   Genes: CYP2A13

22743. MAR02458_EXP_27, EC 1.14.14.1
   H+ + linoleate + NADPH + O2 → 12(13)-EpOME + H2O + NADP+  (endoplasmic reticulum)
   Genes: CYP2A7

22744. MAR02458_EXP_28, EC 1.14.14.1
   H+ + linoleate + NADPH + O2 → 12(13)-EpOME + H2O + NADP+  (endoplasmic reticulum)
   Genes: CYP2A6

22745. MAR02458_EXP_3, EC 1.14.14.1
   H+ + linoleate + NADPH + O2 → 12(13)-EpOME + H2O + NADP+  (endoplasmic reticulum)
   Genes: CYP3A5

22746. MAR02458_EXP_4, EC 1.14.14.1
   H+ + linoleate + NADPH + O2 → 12(13)-EpOME + H2O + NADP+  (endoplasmic reticulum)
   Genes: CYP2C18

22747. MAR02458_EXP_5, EC 1.14.14.1
   H+ + linoleate + NADPH + O2 → 12(13)-EpOME + H2O + NADP+  (endoplasmic reticulum)
   Genes: CYP2E1

22748. MAR02458_EXP_6, EC 1.14.14.1
   H+ + linoleate + NADPH + O2 → 12(13)-EpOME + H2O + NADP+  (endoplasmic reticulum)
   Genes: CYP2J2

22749. MAR02458_EXP_7, EC 1.14.14.1
   H+ + linoleate + NADPH + O2 → 12(13)-EpOME + H2O + NADP+  (endoplasmic reticulum)
   Genes: CYP19A1

22750. MAR02458_EXP_8, EC 1.14.14.1
   H+ + linoleate + NADPH + O2 → 12(13)-EpOME + H2O + NADP+  (endoplasmic reticulum)
   Genes: CYP1B1

22751. MAR02458_EXP_9, EC 1.14.14.1
   H+ + linoleate + NADPH + O2 → 12(13)-EpOME + H2O + NADP+  (endoplasmic reticulum)
   Genes: CYP2C9

22752. 3-Hydroxyacyl Coenzyme A Dehydrogenase, EC 1.1.1.35
   (3S)-3-hydroxylinoleoyl-CoA + NAD+ → 3-oxolinoleoyl-CoA + H+ + NADH  (cytosol)

22753. 3-Hydroxyacyl Coenzyme A Dehydrogenase (reversible), EC 1.1.1.35
   3-oxolinoleoyl-CoA + H+ + NADH → (3S)-3-hydroxylinoleoyl-CoA + NAD+  (cytosol)

22754. MAR02496
   (2E)-docosenoyl-CoA + H+ + NADPH → docosanoyl-CoA + NADP+  (nucleus)
   Genes: CINP

22755. (reversible)
   docosanoyl-CoA + NADP+ → (2E)-docosenoyl-CoA + H+ + NADPH  (nucleus)
   Genes: CINP

22756. MAR02498
   docosanoyl-CoA + H+ + malonyl-CoA → 3-oxotetracosanoyl-CoA + CO2 + CoA  (nucleus)
   Genes: HIRIP3

22757. Palmitoyl Coenzyme A Hydrolase, EC 3.1.2.2
   H2O + tetracosanoyl-CoA → CoA + H+ + lignocerate  (mitochondria)
   Genes: ACOT7

22758. Palmitoyl Coenzyme A Hydrolase (reversible), EC 3.1.2.2
   CoA + H+ + lignocerate → H2O + tetracosanoyl-CoA  (mitochondria)
   Genes: ACOT7

22759. Palmitoyl Coenzyme A Hydrolase, EC 3.1.2.2
   H2O + tetracosanoyl-CoA → CoA + H+ + lignocerate  (mitochondria)
   Genes: ACOT2

22760. Palmitoyl Coenzyme A Hydrolase (reversible), EC 3.1.2.2
   CoA + H+ + lignocerate → H2O + tetracosanoyl-CoA  (mitochondria)
   Genes: ACOT2

22761. MAR02523, EC 2.7.4.9
   3-hydroxyoctadecanoyl-CoA → (2E)-octadecenoyl-CoA + H2O  (nucleus)
   Genes: HIRIP3

22762. (reversible), EC 2.7.4.9
   (2E)-octadecenoyl-CoA + H2O → 3-hydroxyoctadecanoyl-CoA  (nucleus)
   Genes: HIRIP3

22763. MAR02525, EC 2.7.4.6
   (2E)-octadecenoyl-CoA + H+ + NADPH → NADP+ + stearoyl-CoA  (nucleus)
   Genes: ANAPC11

22764. (reversible), EC 2.7.4.6
   NADP+ + stearoyl-CoA → (2E)-octadecenoyl-CoA + H+ + NADPH  (nucleus)
   Genes: ANAPC11

22765. Dihydrolipoyl Dehydrogenase, EC 1.8.1.4
   H+ + H2O2 + thiocyanate → H2O + hypothiocyanite  (extracellular)
   Genes: LPO

22766. Dihydrolipoyl Dehydrogenase (reversible), EC 1.8.1.4
   H2O + hypothiocyanite → H+ + H2O2 + thiocyanate  (extracellular)
   Genes: LPO

22767. Dihydrolipoyl Dehydrogenase, EC 1.8.1.4
   H+ + H2O2 + thiocyanate → H2O + hypothiocyanite  (lysosome)
   Genes: MPO

22768. Dihydrolipoyl Dehydrogenase (reversible), EC 1.8.1.4
   H2O + hypothiocyanite → H+ + H2O2 + thiocyanate  (lysosome)
   Genes: MPO

22769. Dihydrolipoyl Dehydrogenase, EC 1.8.1.4
   H+ + H2O2 + thiocyanate → H2O + hypothiocyanite  (lysosome)
   Genes: PRDX6

22770. Dihydrolipoyl Dehydrogenase (reversible), EC 1.8.1.4
   H2O + hypothiocyanite → H+ + H2O2 + thiocyanate  (lysosome)
   Genes: PRDX6

22771. Steryl-Sulfatase, EC 3.1.6.2
   3,3-diiodo-L-thyronine-4-O-sulfate + H2O → 3,3-diiodo-L-thyronine + H+ + sulfate  (Golgi apparatus)
   Genes: STS

22772. Steryl-Sulfatase (reversible), EC 3.1.6.2
   3,3-diiodo-L-thyronine + H+ + sulfate → 3,3-diiodo-L-thyronine-4-O-sulfate + H2O  (Golgi apparatus)
   Genes: STS

22773. Steryl-Sulfatase (reversible), EC 3.1.6.2
   3,5-diiodo-L-thyronine + H+ + sulfate → 3,5-diiodo-L-thyronine-4-O-sulfate + H2O  (Golgi apparatus)
   Genes: STS

22774. Steryl-Sulfatase, EC 3.1.6.2
   3,5-diiodo-L-thyronine-4-O-sulfate + H2O → 3,5-diiodo-L-thyronine + H+ + sulfate  (Golgi apparatus)
   Genes: STS

22775. Steryl-Sulfatase (reversible), EC 3.1.6.2
   3-monoiodo-L-thyronine + H+ + sulfate → 3-monoiodo-L-thyronine-4-O-sulfate + H2O  (Golgi apparatus)
   Genes: STS